Valine, leucine and isoleucine degradation - Tardiphaga sp. vice278
KEGG pathway tarc00280
Organism: Tardiphaga sp. vice278 (Prokaryotes > Bacteria > Alphaproteobacteria > Tardiphaga)
Derived from the reference map by orthology, which does not show that the pathway is active here.
Only part of this genome's gene assignments is listed here.
Class: Metabolism > Amino acid metabolism

[Reactions]
* (R)-Methylmalonyl-CoA <=> Succinyl-CoA (R00833, EC 5.4.99.2). Catalysed by methylmalonyl-CoA mutase: scpA (FNL53_11735).
* Acetoacetate <=> Acetoacetyl-CoA. Succinyl-CoA + Acetoacetate <=> Succinate + Acetoacetyl-CoA (R00410, EC 2.8.3.5). Catalysed by 3-oxoacid CoA-transferase subunit B: FNL53_23635.
